One subsystem of Sedimentibacter.8_gf (freiburgermsu/MSCommunity), a genome-scale metabolic model of an organism or community that the file does not name: 3 reactions and 2 genes.
The model file names no subsystems; reactions are grouped by the subsystem or pathway that their identifiers have in BiGG, VMH, KEGG or MetaCyc, so a group may be only a fragment of its pathway.

- AMP + FMN + 2 H+ -> H2O + FAD in the cytosol. FAD nucleotidohydrolase (EC 3.6.1.18, 3.6.1.9), no gene assigned.
- 4--1-D-Ribitylamino-5-aminouracil + 3-4-dihydroxy-2-butanone4-phosphate -> 2 H2O + Phosphate + H+ + 6-7-Dimethyl-8--1-D-ribityllumazine in the cytosol. 5-amino-6-(D-ribitylamino)uracil butanedionetransferase (EC 2.5.1.78), encoded by fde5fbd4507f68a2eabc92fb449d9965_273.
- H+ + 2 6-7-Dimethyl-8--1-D-ribityllumazine -> Riboflavin + 4--1-D-Ribitylamino-5-aminouracil in the cytosol. 6,7-Dimethyl-8-(1-D-ribityl)lumazine:6,7-dimethyl-8-(1-D-ribityl)lumazine 2,3-butanediyltransferase (EC 2.5.1.9), encoded by fde5fbd4507f68a2eabc92fb449d9965_857.

Genes: fde5fbd4507f68a2eabc92fb449d9965_273, fde5fbd4507f68a2eabc92fb449d9965_857

Subsystem: Riboflavin metabolism